# Cardiolipin Biosynthesis CL(i-12:0/i-16:0/i-18:0/i-13:0) (SMP0052576, PW053484)

Organism: Homo sapiens
Category: Disease

## Steps
1. NADH + Dihydroxyacetone phosphate + Hydrogen Ion => NAD + Glycerol 3-phosphate; enzyme: Glycerol-3-phosphate dehydrogenase [NAD(+)], cytoplasmic (GPD1)
2. Isododecanoyl-CoA + Glycerol 3-phosphate => Coenzyme A + LPA(i-12:0/0:0); enzyme: Glycerol-3-phosphate acyltransferase 1, mitochondrial (GPAM)
3. LPA(i-12:0/0:0) + Isohexadecanoyl-CoA => Coenzyme A + PA(i-12:0/i-16:0); enzyme: 1-acyl-sn-glycerol-3-phosphate acyltransferase epsilon (AGPAT5)
4. Cytidine triphosphate + PA(i-12:0/i-16:0) => CDP-DG(i-12:0/i-16:0) + Pyrophosphate; enzyme: Phosphatidate cytidylyltransferase 2 (CDS2); EC 2.7.7.41
5. CDP-DG(i-12:0/i-16:0) + Glycerol 3-phosphate => Cytidine monophosphate + PGP(i-12:0/i-16:0); enzyme: CDP-diacylglycerol--glycerol-3-phosphate 3-phosphatidyltransferase, mitochondrial (PGS1); EC 2.7.8.5
6. Water + PGP(i-12:0/i-16:0) => PG(i-12:0/i-16:0) + Phosphate; enzyme: Phosphatidylglycerophosphatase and protein-tyrosine phosphatase 1 (PTPMT1)
7. CDP-DG(i-18:0/i-13:0) + PG(i-12:0/i-16:0) => Cytidine monophosphate + CL(i-12:0/i-16:0/i-18:0/i-13:0); enzyme: Cardiolipin synthase (CRLS1)

## Linked pathways
Glycolysis via Dihydroxyacetone phosphate

## Proteins
Phosphatidate cytidylyltransferase 2 (CDS2, O95674); Cardiolipin synthase (CRLS1, Q9UJA2); CDP-diacylglycerol--glycerol-3-phosphate 3-phosphatidyltransferase, mitochondrial (PGS1, Q32NB8); Glycerol-3-phosphate acyltransferase 1, mitochondrial (GPAM, Q9HCL2); Glycerol-3-phosphate dehydrogenase [NAD(+)], cytoplasmic (GPD1, P21695); Phosphatidylglycerophosphatase and protein-tyrosine phosphatase 1 (PTPMT1, Q8WUK0); 1-acyl-sn-glycerol-3-phosphate acyltransferase epsilon (AGPAT5, Q9NUQ2)

## Metabolites
CDP-DG(i-12:0/i-16:0); CDP-DG(i-18:0/i-13:0); CL(i-12:0/i-16:0/i-18:0/i-13:0); Coenzyme A; Cytidine monophosphate; Cytidine triphosphate; Dihydroxyacetone phosphate; Glycerol 3-phosphate; Hydrogen Ion; Isododecanoyl-CoA; Isohexadecanoyl-CoA; LPA(i-12:0/0:0); NAD; NADH; PA(i-12:0/i-16:0); PG(i-12:0/i-16:0); PGP(i-12:0/i-16:0); Phosphate; Pyrophosphate; Water

## Description
Cardiolipin (CL) is an important component of the inner mitochondrial membrane where it constitutes about 20% of the total lipid composition. It is essential for the optimal function of numerous enzymes that are involved in mitochondrial energy metabolism. (Wikipedia) Cardiolipin biosynthesis occurs mainly in the mitochondria, but there also exists an alternative synthesis route for CDP-diacylglycerol that takes place in the endoplasmic reticulum. This second route may supplement this pathway. All membrane-localized enzymes are coloured dark green in the image. First, dihydroxyacetone phosphate (or glycerone phosphate) from glycolysis is used by the cytosolic enzyme glycerol-3-phosphate dehydrogenase [NAD(+)] to synthesize sn-glycerol 3-phosphate. Second, the mitochondrial outer membrane enzyme glycerol-3-phosphate acyltransferase esterifies an acyl-group to the sn-1 position of sn-glycerol 3-phosphate to form 1-acyl-sn-glycerol 3-phosphate (lysophosphatidic acid or LPA). Third, the enzyme 1-acyl-sn-glycerol-3-phosphate acyltransferase converts LPA into phosphatidic acid (PA or 1,2-diacyl-sn-glycerol 3-phosphate) by esterifying an acyl-group to the sn-2 position of the glycerol backbone. PA is then transferred to the inner mitochondrial membrane to continue cardiolipin synthesis. Fourth, magnesium-dependent phosphatidate cytidylyltransferase catalyzes the conversion of PA into CDP-diacylglycerol. Fifth, CDP-diacylglycerol--glycerol-3-phosphate 3-phosphatidyltransferase synthesizes phosphatidylglycerophosphate (PGP). Sixth, phosphatidylglycerophosphatase and protein-tyrosine phosphatase dephosphorylates PGP to form phosphatidylglycerol (PG). Last, cardiolipin synthase catalyzes the synthesis of cardiolipin by transferring a phosphatidyl group from a second CDP-diacylglycerol to PG. It requires a divalent metal cation cofactor. Newly synthesized cardiolipins undergo remodeling, a process carried out by the enzyme tafazzin. A mutated tafazzin gene disrupts this post-synthetic remodeling and causes Barth syndrome (BTHS), an X-linked human disease (PMID: 16973164). BTHS patients seem to lack acyl specificity and consequently, many potential cardiolipin species can exist (PMID: 16226238).

## References
PMID 16678169, PMID 21173190, PMID 22409430, PMID 18238778, PMID 16460752, PMID 24549054, PMID 7772607, PMID 14702039, PMID 17974005